SRR9220153.asm1 (Gibbons-Lab/2021_microbiome_course_data): Respiratory chain
Organism: an organism or community that the file does not name
3 reactions and 11 genes.
The model file names no subsystems; reactions are grouped by the subsystem or pathway that their identifiers have in BiGG, VMH, KEGG or MetaCyc, so a group may be only a fragment of its pathway.

1. HYDA1
   Hydrogen [extracellular space] + 2 H+ [cytosol] + Menaquinone 6 [cytosol] => 2 H+ [extracellular space] + Menaquinol 6 [cytosol]
   Genes: k141_231_151 and k141_231_153 and k141_231_154

2. NADPHQR
   H+ + Menaquinone 6 + NADPH => Menaquinol 6 + NADP+  (cytosol)
   Genes: k141_50_54

3. NDH 1 (NDH_1)
   3 H+ [cytosol] + Menaquinone 6 [cytosol] + NADPH [cytosol] => 2 H+ [extracellular space] + Menaquinol 6 [cytosol] + NADP+ [cytosol]
   Genes: k141_111_100 and k141_111_88 and k141_111_89 and k141_111_90 and k141_111_94 and k141_111_98 and k141_111_99

Genes: k141_231_151, k141_231_153, k141_231_154, k141_50_54, k141_111_100, k141_111_88, k141_111_89, k141_111_90, k141_111_94, k141_111_98, k141_111_99